One subsystem of model (cdalldorf/coralme), a genome-scale metabolic model of an organism or community that the file does not name: 5 reactions and 3 genes.
The model file names no subsystems; reactions are grouped by the subsystem or pathway that their identifiers have in BiGG, VMH, KEGG or MetaCyc, so a group may be only a fragment of its pathway.

reaction | equation | compartment | EC | gene rule | PMID
P-cresol transport vis diffusion (extra-organism to periplasm) | P-Cresol [periplasm] <-> P-Cresol [extracellular space] | several | - | - | -
4-hydroxybenzoate--coenzyme A ligase | 4-Hydroxybenzoate + ATP + CoA -> 4 hydroxybenoyl CoA + AMP + Diphosphate | cytosol | 6.2.1.27, 6.2.1.32 | G_PA14_51430 | -
Benzyl alcohol dehydrogenase | Benzyl alcohol + NAD+ -> Benzaldehyde + H+ + NADH | cytosol | 1.1.1.1, 1.1.1.21, 1.1.1.90 | pWW0_128 | -
Benzaldehyde dehydrogenase | Benzaldehyde + H2O + NAD+ -> Benzoate + 2 H+ + NADH | cytosol | 1.2.1.28, 1.2.1.29 | pWW0_131 | -
Benzoate CoA ligase | ATP + Benzoate + CoA + 4 H+ -> AMP + Benzoyl-CoA + Diphosphate | cytosol | 6.2.1.25, 6.2.1.32 | G_PA14_51430 | -

Subsystem: Aromatic Compound degradation